One subsystem of Caccosoma_faecigallinarum_corn_gapFilled_adapted (ParkinsonLab/Chicken_microbiome), a genome-scale metabolic model of an organism or community that the file does not name: 38 reactions and 10 genes.

reaction | equation | compartment | EC | gene rule | PMID
2-phospho-D-glycerate hydro-lyase (phosphoenolpyruvate-forming) | 2-Phospho-D-glycerate ⇌ H2O + Phosphoenolpyruvate | cytosol | 4.2.1.11 | k141_132_1855_3147 | -
ATP:pyruvate 2-O-phosphotransferase | ADP + H+ + Phosphoenolpyruvate → ATP + Pyruvate | cytosol | 2.7.1.40 | k141_151_11918_13312 or k141_216_45863_47248 | -
GTP:pyruvate 2-O-phosphotransferase | H+ + Phosphoenolpyruvate + GDP → Pyruvate + GTP | cytosol | 2.7.1.40 | k141_151_11918_13312 or k141_216_45863_47248 | -
CTP:pyruvate 2-O-phosphotransferase | H+ + Phosphoenolpyruvate + CDP → Pyruvate + CTP | cytosol | 2.7.1.40 | k141_151_11918_13312 or k141_216_45863_47248 | -
CTP:D-fructose-6-phosphate 1-phosphotransferase | CTP + D-fructose-6-phosphate → H+ + CDP + D-fructose-1,6-bisphosphate | cytosol | 2.7.1.11 | k141_151_10935_11852 | -
D-fructose-1,6-bisphosphate D-glyceraldehyde-3-phosphate-lyase (glycerone-phosphate-forming) | D-fructose-1,6-bisphosphate ⇌ Glycerone-phosphate + Glyceraldehyde3-phosphate | cytosol | 4.1.2.13, 4.1.2.7 | k141_141_40513_39662 | -
D-glyceraldehyde-3-phosphate aldose-ketose-isomerase | Glyceraldehyde3-phosphate ⇌ Glycerone-phosphate | cytosol | 5.3.1.1 | k141_216_45043_45783 | -
Sedoheptulose 1,7-bisphosphate D-glyceraldehyde-3-phosphate-lyase | Sedoheptulose 1,7-bisphosphate ⇌ Glycerone-phosphate + D-Erythrose4-phosphate | cytosol | 4.1.2.13, 4.1.2.7 | k141_141_40513_39662 | -
D-Fructose 1-phosphate D-glyceraldehyde-3-phosphate-lyase | D-fructose-1-phosphate ⇌ Glycerone-phosphate + D-Glyceraldehyde | cytosol | 4.1.2.13, 4.1.2.7 | k141_141_40513_39662 | -
beta-D-fructose-1,6-bisphosphate D-glyceraldehyde-3-phosphate-lyase (glycerone-phosphate-forming) | 1,6-di-O-phosphonato-beta-D-fructofuranose ⇌ Glycerone-phosphate + Glyceraldehyde3-phosphate | cytosol | 4.1.2.13, 4.1.2.7 | k141_141_40513_39662 | -
D-Glyceraldehyde-3-phosphate:NAD+ oxidoreductase(phosphorylating) | Phosphate + NAD + Glyceraldehyde3-phosphate ⇌ H+ + NADH + 1,3-Bisphospho-D-glycerate | cytosol | 1.2.1.12 | k141_216_42723_43745 | -
ATP:3-phospho-D-glycerate 1-phosphotransferase | ATP + 3-Phosphoglycerate ⇌ ADP + 1,3-Bisphospho-D-glycerate | cytosol | 2.7.2.3 | k141_216_43820_45028 | -
CTP:Sedoheptulose 7-phosphate 1-phosphotransferase | CTP + Sedoheptulose7-phosphate → H+ + CDP + Sedoheptulose 1,7-bisphosphate | cytosol | 2.7.1.11 | k141_151_10935_11852 | -
CTP:D-Tagatose 6-phosphate 1-phosphotransferase | CTP + D-Tagatose 6-phosphate → H+ + CDP + D-Tagatose 1,6-biphosphate | cytosol | 2.7.1.11 | k141_151_10935_11852 | -
CTP:D-fructose-6-phosphate 1-phosphotransferase | CTP + 6-O-phosphonato-beta-D-fructofuranose → H+ + CDP + 1,6-di-O-phosphonato-beta-D-fructofuranose | cytosol | 2.7.1.11 | k141_151_10935_11852 | -
UTP:pyruvate 2-O-phosphotransferase | H+ + UDP + Phosphoenolpyruvate → Pyruvate + UTP | cytosol | 2.7.1.40 | k141_151_11918_13312 or k141_216_45863_47248 | -
UTP:D-fructose-6-phosphate 1-phosphotransferase | UTP + D-fructose-6-phosphate → H+ + UDP + D-fructose-1,6-bisphosphate | cytosol | 2.7.1.11 | k141_151_10935_11852 | -
UTP:Sedoheptulose 7-phosphate 1-phosphotransferase | UTP + Sedoheptulose7-phosphate → H+ + UDP + Sedoheptulose 1,7-bisphosphate | cytosol | 2.7.1.11 | k141_151_10935_11852 | -
UTP:D-Tagatose 6-phosphate 1-phosphotransferase | UTP + D-Tagatose 6-phosphate → H+ + UDP + D-Tagatose 1,6-biphosphate | cytosol | 2.7.1.11 | k141_151_10935_11852 | -
UTP:D-fructose-6-phosphate 1-phosphotransferase | UTP + 6-O-phosphonato-beta-D-fructofuranose → H+ + UDP + 1,6-di-O-phosphonato-beta-D-fructofuranose | cytosol | 2.7.1.11 | k141_151_10935_11852 | -
ITP:pyruvate 2-O-phosphotransferase | H+ + Phosphoenolpyruvate + IDP → Pyruvate + ITP | cytosol | 2.7.1.40 | k141_151_11918_13312 or k141_216_45863_47248 | -
ITP:D-fructose-6-phosphate 1-phosphotransferase | ITP + D-fructose-6-phosphate → H+ + IDP + D-fructose-1,6-bisphosphate | cytosol | 2.7.1.11 | k141_151_10935_11852 | -
ITP:Sedoheptulose 7-phosphate 1-phosphotransferase | ITP + Sedoheptulose7-phosphate → H+ + IDP + Sedoheptulose 1,7-bisphosphate | cytosol | 2.7.1.11 | k141_151_10935_11852 | -
ITP:D-Tagatose 6-phosphate 1-phosphotransferase | ITP + D-Tagatose 6-phosphate → H+ + IDP + D-Tagatose 1,6-biphosphate | cytosol | 2.7.1.11 | k141_151_10935_11852 | -
ITP:D-fructose-6-phosphate 1-phosphotransferase | ITP + 6-O-phosphonato-beta-D-fructofuranose → H+ + IDP + 1,6-di-O-phosphonato-beta-D-fructofuranose | cytosol | 2.7.1.11 | k141_151_10935_11852 | -
dATP:pyruvate 2-O-phosphotransferase | H+ + Phosphoenolpyruvate + dADP → Pyruvate + dATP | cytosol | 2.7.1.40 | k141_151_11918_13312 or k141_216_45863_47248 | -
dGTP:pyruvate 2-O-phosphotransferase | H+ + Phosphoenolpyruvate + dGDP → Pyruvate + dGTP | cytosol | 2.7.1.40 | k141_151_11918_13312 or k141_216_45863_47248 | -
NTP:pyruvate O2-phosphotransferase | H+ + Phosphoenolpyruvate + NDP → Pyruvate + NTP | cytosol | 2.7.1.40 | k141_151_11918_13312 or k141_216_45863_47248 | -
D-glucose-6-phosphate aldose-ketose-isomerase | D-glucose-6-phosphate ⇌ D-fructose-6-phosphate | cytosol | 5.3.1.9 | k141_208_5380_4172 | -
ATP:D-fructose-6-phosphate 1-phosphotransferase | ATP + D-fructose-6-phosphate → ADP + H+ + D-fructose-1,6-bisphosphate | cytosol | 2.7.1.11 | k141_151_10935_11852 | -
beta-D-Glucose 6-phosphate ketol-isomerase | beta-D-Glucose 6-phosphate ⇌ D-fructose-6-phosphate | cytosol | 5.3.1.9 | k141_208_5380_4172 | -
2-Phospho-D-glycerate 2,3-phosphomutase | 2-Phospho-D-glycerate ⇌ 3-Phosphoglycerate | cytosol | 5.4.2.12 | k141_132_210_1781 | -
ATP:Sedoheptulose 7-phosphate 1-phosphotransferase | ATP + Sedoheptulose7-phosphate → ADP + H+ + Sedoheptulose 1,7-bisphosphate | cytosol | 2.7.1.11 | k141_151_10935_11852 | -
alpha-D-Glucose 6-phosphate ketol-isomerase | D-glucose-6-phosphate ⇌ beta-D-Glucose 6-phosphate | cytosol | 5.3.1.9 | k141_208_5380_4172 | -
ATP:D-tagatose-6-phosphate 1-phosphotransferase | ATP + D-Tagatose 6-phosphate → ADP + H+ + D-Tagatose 1,6-biphosphate | cytosol | 2.7.1.11 | k141_151_10935_11852 | -
3-Phospho-D-erythronate hydro-lyase | 3-Phospho-D-erythronate ⇌ H2O + Phosphoenol-4-deoxy-3-tetrulosonate | cytosol | 4.2.1.11 | k141_132_1855_3147 | -
alpha-D-Glucose 6-phosphate ketol-isomerase | 6-O-phosphonato-alpha-D-glucopyranose ⇌ 6-O-phosphonato-beta-D-fructofuranose | cytosol | 5.3.1.9 | k141_208_5380_4172 | -
ATP:D-fructose-6-phosphate 1-phosphotransferase | ATP + 6-O-phosphonato-beta-D-fructofuranose → ADP + H+ + 1,6-di-O-phosphonato-beta-D-fructofuranose | cytosol | 2.7.1.11 | k141_151_10935_11852 | -

Subsystem: glycolysis I (from glucose 6-phosphate)